One subsystem of Model Exported from COBRA Toolbox (bossben/Virginia-iGEM-2019), a genome-scale metabolic model of Escherichia coli str. K-12 substr. MG1655: 10 reactions and 37 genes.

1. Acetyl-CoA synthetase, EC 6.2.1.1
   Acetate + ATP + CoA -> Acetyl-CoA + Diphosphate + AMP  (cytoplasm)
   Genes: acs

2. Acetaldehyde dehydrogenase (acetylating), EC 1.2.1.10
   NAD+ + CoA + Acetaldehyde <-> H+ + Acetyl-CoA + NADH  (cytoplasm)
   Genes: mhpF or adhE

3. Phosphotransacetylase, EC 2.3.1.8
   Acetyl-CoA + Phosphate <-> Acetyl phosphate + CoA  (cytoplasm)
   Genes: pta or eutD

4. Acetate kinase, EC 2.7.2.1, 2.7.2.15
   Acetate + ATP <-> Acetyl phosphate + ADP  (cytoplasm)
   Genes: ackA or purT or tdcD

5. Pyruvate synthase
   2 Flavodoxin semi oxidized + Pyruvate + CoA <-> H+ + 2 Flavodoxin reduced + Acetyl-CoA + CO2  (cytoplasm)
   Genes: (ydbK and fldA) or (ydbK and fldB)

6. Alcohol dehydrogenase (ethanol), EC 1.1.1.1, 1.1.1.71
   NAD+ + Ethanol <-> H+ + Acetaldehyde + NADH  (cytoplasm)
   Genes: adhE or adhP

7. Oxaloacetate decarboxylase, EC 1.1.1.38, 1.1.1.40, 4.1.1.3
   H+ + Oxaloacetate -> Pyruvate + CO2  (cytoplasm)
   Genes: eda

8. Pyruvate formate lyase, EC 2.3.1.54
   Pyruvate + CoA -> Acetyl-CoA + Formate  (cytoplasm)
   Genes: (pflA and pflB) or (pflA and tdcE) or (pflD and pflC) or (pflA and pflB and grcA)

9. Formate-hydrogen lyase
   H+ + Formate -> Hydrogen + CO2  (cytoplasm)
   Genes: (fdhF and hyfI and hyfG and hyfE and hyfB and hyfC and hyfF and hyfJ and hyfH and hyfD and hyfA) or (fdhF and hycD and hycC and hycB and hycF and hycE and hycG) Closed in the default model.

10. D-lactate dehydrogenase, EC 1.1.1.28
   NAD+ + D-Lactate <-> H+ + Pyruvate + NADH  (cytoplasm)
   Genes: ldhA

Subsystem: Pyruvate Metabolism